nicotine degradation V in an organism or community that the file does not name
Subsystem of Oscillatoria-nigro-viridis (paromita98/RECONSTRUCTION-OF-GENOME-SCALE-METABOLIC-MODEL), a genome-scale metabolic model of an organism or community that the file does not name. It holds 20 reactions and 2 genes.

1. UDPglucuronate beta-D-glucuronosyltransferase(acceptor-unspecific), EC 2.4.1.17
   UDPglucuronate + Estrone <=> UDP + Estrone glucuronide  (cytosol)
   Genes: NC_019729_1_7167928_7169202 or NC_019729_1_7169350_7170624

2. UDPglucuronate beta-D-glucuronosyltransferase(acceptor-unspecific), EC 2.4.1.17
   2 H+ + 2 UDPglucuronate + Bilirubin => 2 UDP + Bilirubin-bisglucuronoside  (cytosol)
   Genes: NC_019729_1_7167928_7169202 or NC_019729_1_7169350_7170624

3. UDPglucuronate beta-D-glucuronosyltransferase(acceptor-unspecific), EC 2.4.1.17
   UDPglucuronate + Androsterone <=> UDP + Androsterone glucuronide  (cytosol)
   Genes: NC_019729_1_7167928_7169202 or NC_019729_1_7169350_7170624

4. 17beta-hydroxysteroid UDP-glucuronosyltransferase, EC 2.4.1.17
   UDPglucuronate + Testosterone <=> UDP + Testosterone glucuronide  (cytosol)
   Genes: NC_019729_1_7167928_7169202 or NC_019729_1_7169350_7170624

5. rxn02078, EC 2.4.1.17
   H+ + UDPglucuronate + Tretin M => UDP + Retinoyl glucuronide  (cytosol)
   Genes: NC_019729_1_7167928_7169202 or NC_019729_1_7169350_7170624

6. UDPglucuronate beta-D-glucuronosyltransferase(acceptor-unspecific), EC 2.4.1.17
   UDPglucuronate + Estradiol <=> UDP + Estradiol-17beta 3-glucuronide  (cytosol)
   Genes: NC_019729_1_7167928_7169202 or NC_019729_1_7169350_7170624

7. UDPglucuronate beta-D-glucuronosyltransferase(acceptor-unspecific), EC 2.4.1.17
   UDPglucuronate + Etiocholan-3alpha-ol-17-one <=> UDP + Etiocholan-3alpha-ol-17-one 3-glucuronide  (cytosol)
   Genes: NC_019729_1_7167928_7169202 or NC_019729_1_7169350_7170624

8. UDPglucuronate beta-D-glucuronosyltransferase(acceptor-unspecific), EC 2.4.1.17
   UDPglucuronate + 2-Methoxyestrone <=> UDP + 2-Methoxyestrone 3-glucuronide  (cytosol)
   Genes: NC_019729_1_7167928_7169202 or NC_019729_1_7169350_7170624

9. UDPglucuronate beta-D-glucuronosyltransferase(acceptor-unspecific), EC 2.4.1.17
   UDPglucuronate + 2-Methoxyestradiol-17beta <=> UDP + 2-Methoxy-estradiol-17beta 3-glucuronide  (cytosol)
   Genes: NC_019729_1_7167928_7169202 or NC_019729_1_7169350_7170624

10. UDPglucuronate beta-D-glucuronosyltransferase(acceptor-unspecific), EC 2.4.1.17
   UDPglucuronate + Estriol <=> UDP + 16-Glucuronide-estriol  (cytosol)
   Genes: NC_019729_1_7167928_7169202 or NC_019729_1_7169350_7170624

11. UDP-glucuronate beta-D-glucuronosyltransferase, EC 2.4.1.17
   UDPglucuronate + Trichloroethanol <=> UDP + Urochloralic acid  (cytosol)
   Genes: NC_019729_1_7167928_7169202 or NC_019729_1_7169350_7170624

12. rxn11787, EC 2.4.1.17
   UDPglucuronate + SN-38 <=> UDP + SN-38G  (cytosol)
   Genes: NC_019729_1_7167928_7169202 or NC_019729_1_7169350_7170624

13. rxn11789, EC 2.4.1.17
   UDPglucuronate + Codeine <=> UDP + Codeine-6-glucuronide  (cytosol)
   Genes: NC_019729_1_7167928_7169202 or NC_019729_1_7169350_7170624

14. rxn11790, EC 2.4.1.17
   UDPglucuronate + Morphine <=> UDP + Morphine-3-glucuronide  (cytosol)
   Genes: NC_019729_1_7167928_7169202 or NC_019729_1_7169350_7170624

15. rxn11791, EC 2.4.1.17
   UDPglucuronate + Morphine <=> UDP + Morphine-6-glucuronide  (cytosol)
   Genes: NC_019729_1_7167928_7169202 or NC_019729_1_7169350_7170624

16. UDPglucuronate beta-D-glucuronosyltransferase (acceptor-unspecific), EC 2.4.1.17
   UDPglucuronate + ROH <=> UDP + Glucuronide  (cytosol)
   Genes: NC_019729_1_7167928_7169202 or NC_019729_1_7169350_7170624

17. UDP-glucuronate glucuronohydrolase, EC 2.4.1.17
   H2O + UDPglucuronate => UDP + Glucuronate  (cytosol)
   Genes: NC_019729_1_7167928_7169202 or NC_019729_1_7169350_7170624

18. UDP-glucuronate glucuronohydrolase, EC 2.4.1.17
   H2O + UDPglucuronate => UDP + beta-D-Glucuronic acid  (cytosol)
   Genes: NC_019729_1_7167928_7169202 or NC_019729_1_7169350_7170624

19. R09426, EC 2.4.1.17
   UDPglucuronate + 4-(Methylnitrosamino)-1-(3-pyridyl)-1-butanol <=> UDP + 4-(Methylnitrosamino)-1-(3-pyridyl)-1-butanol glucuronide  (cytosol)
   Genes: NC_019729_1_7167928_7169202 or NC_019729_1_7169350_7170624

20. R09427, EC 2.4.1.17
   H+ + UDPglucuronate + 4-(Methylnitrosamino)-1-(3-pyridyl)-1-butanol <=> UDP + NNAL-N-glucuronide  (cytosol)
   Genes: NC_019729_1_7167928_7169202 or NC_019729_1_7169350_7170624